One subsystem of Path2Models BMID000000142773, a genome-scale metabolic model of Nostoc sp. PCC 7107: 9 reactions and 10 genes.
The model assigns no subsystems; reactions are grouped by the KEGG pathway of their KEGG reaction, so a group may be only a fragment of its pathway. Arrows are two-way because the pipeline did not curate directions.

1. beta-alanine:2-oxoglutarate aminotransferase, EC 2.6.1.19, 2.6.1.55
   3-oxopropanoate + L-glutamate <-> beta-alanine zwitterion + 2-oxoglutarate  (intracellular)
   Genes: Nos7107_0107

2. L-Alanine:3-oxopropanoate aminotransferase, EC 2.6.1.18
   3-oxopropanoate + L-alanine zwitterion <-> beta-alanine zwitterion + pyruvate  (intracellular)
   Genes: Nos7107_0107

3. Acetyl-CoA:carbon-dioxide ligase (ADP-forming), EC 6.4.1.2
   H(+) + malonyl-CoA(5-) + ADP + phosphate <-> acetyl-CoA(4-) + ATP + bicarbonate  (intracellular)
   Genes: Nos7107_1026 or Nos7107_1610 or Nos7107_2261 or Nos7107_5397

4. (2S,3R)-3-Hydroxybutane-1,2,3-tricarboxylate hydro-lyase, EC 4.2.1.99
   (2S,3R)-3-hydroxybutane-1,2,3-tricarboxylate <-> (Z)-but-2-ene-1,2,3-tricarboxylate + H2O  (intracellular)
   Genes: Nos7107_1157

5. Propionyladenylate:CoA propionyltransferase, EC 6.2.1.1, 6.2.1.17
   H(+) + AMP + propionyl-CoA(4-) <-> CoA + propanoyl-AMP(1-)  (intracellular)
   Genes: Nos7107_2311

6. ATP:propanoate adenylyltransferase, EC 2.8.3.1, 6.2.1.1, 6.2.1.17
   H(+) + ATP + propionate <-> diphosphate(3-) + propanoyl-AMP(1-)  (intracellular)
   Genes: Nos7107_2311

7. ATP:propanoate phosphotransferase, EC 2.7.2.1, 2.7.2.15
   ATP + propionate <-> propanoyl phosphate + ADP  (intracellular)
   Genes: Nos7107_4448

8. Succinate:CoA ligase (ADP-forming), EC 6.2.1.4, 6.2.1.5
   ADP + phosphate + succinyl-CoA(5-) <-> CoA + succinate(2-) + ATP  (intracellular)
   Genes: Nos7107_2037 or Nos7107_2038

9. Succinate:CoA ligase (GDP-forming), EC 6.2.1.4
   H(+) + CoA + succinate(2-) + GTP <-> GDP(2-) + phosphate + succinyl-CoA(5-)  (intracellular)
   Genes: Nos7107_2037 or Nos7107_2038

Subsystem: Propanoate metabolism